Model Exported from COBRA Toolbox (hongzhonglu/yeast_GEM_multi_omics_analysis): Purine metabolism
Organism: Saccharomyces cerevisiae S288C
66 reactions and 40 genes.

1. 3',5'-cyclic-nucleotide phosphodiesterase
   3',5'-cyclic AMP + H2O → AMP + H+  (cytoplasm)
   Genes: PDE1 [YGL248W] or PDE2 [YOR360C]

2. 3',5'-cyclic-nucleotide phosphodiesterase
   3',5'-cyclic dAMP + H2O → dAMP + H+  (cytoplasm)
   Genes: PDE2 [YOR360C]

3. deoxyadenylate kinase
   ATP + dAMP ⇌ ADP + dADP  (cytoplasm)
   Genes: FAP7 [YDL166C]

4. guanylate kinase (GMP:dATP)
   dATP + GMP ⇌ dADP + GDP  (cytoplasm)
   Genes: GUK1 [YDR454C]

5. nucleoside diphosphate kinase
   ATP + dADP → ADP + dATP  (cytoplasm)
   Genes: YNK1 [YKL067W]

6. dATP deamination
   dATP + H+ + H2O → ammonium + dITP  (cytoplasm)

7. nucleoside diphosphate kinase
   ATP + dIDP ⇌ ADP + dITP  (cytoplasm)
   Genes: YNK1 [YKL067W]

8. Endopolyphosphatase (EC 3.6.1.10) (Deoxyadenosine triphosphate phosphohydrolase) (dATP phosphohydrolase) (EC 3.6.1.-) (Exopolyphosphatase) (EC 3.6.1.11) (Phosphate metabolism protein 5)
   dATP + H2O → dADP + H+ + phosphate  (cytoplasm)
   Genes: PPN1 [YDR452W]
   Note: added after new annotation (PR #142)

9. dADP deamination
   dADP + H+ + H2O → ammonium + dIDP  (cytoplasm)

10. 3',5'-cyclic-nucleotide phosphodiesterase
   3',5'-cyclic IMP + H2O → H+ + IMP  (cytoplasm)
   Genes: PDE2 [YOR360C]

11. 5'-nucleotidase (IMP)
   H2O + IMP → inosine + phosphate  (cytoplasm)
   Genes: ISN1 [YOR155C]

12. insosine kinase
   ATP + inosine → ADP + H+ + IMP  (cytoplasm)

13. adenylosuccinate synthase
   GTP + IMP + L-aspartate → adenylo-succinate + GDP + 2 H+ + phosphate  (cytoplasm)
   Genes: ADE12 [YNL220W]

14. adenylosuccinate lyase
   adenylo-succinate ⇌ AMP + fumarate  (cytoplasm)
   Genes: ADE13 [YLR359W]

15. IMP dehydrogenase
   H2O + IMP + NAD → H+ + NADH + xanthosine-5-phosphate  (cytoplasm)
   Genes: IMD2 [YHR216W] or IMD3 [YLR432W] or IMD4 [YML056C]

16. GMP synthase
   ATP + H2O + L-glutamine + xanthosine-5-phosphate → AMP + diphosphate + GMP + 2 H+ + L-glutamate  (cytoplasm)
   Genes: GUA1 [YMR217W]

17. guanylate kinase
   ATP + GMP → ADP + GDP  (cytoplasm)
   Genes: GUK1 [YDR454C]

18. 5'-nucleotidase (GMP)
   GMP + H2O → guanosine + phosphate  (cytoplasm)
   Genes: PHM8 [YER037W]

19. guanosine kinase
   ATP + guanosine → ADP + GMP + H+  (cytoplasm)

20. 5'-nucleotidase (XMP)
   H2O + xanthosine-5-phosphate → phosphate + xanthosine  (cytoplasm)

21. inosine monophosphate cyclohydrolase
   phosphoribosyl-formamido-carboxamide ⇌ H2O + IMP  (cytoplasm)
   Genes: ADE16 [YLR028C] or ADE17 [YMR120C]

22. 3',5'-cyclic-nucleotide phosphodiesterase
   3',5'-cyclic GMP + H2O → GMP + H+  (cytoplasm)
   Genes: PDE2 [YOR360C]

23. 3',5'-cyclic-nucleotide phosphodiesterase
   3',5'-cyclic CMP + H2O → CMP + H+  (cytoplasm)
   Genes: PDE2 [YOR360C]

24. adenosine monophosphate deaminase
   AMP + H+ + H2O → ammonium + IMP  (cytoplasm)
   Genes: AMD1 [YML035C]

25. adenylate kinase
   AMP + ATP → 2 ADP  (cytoplasm)
   Genes: FAP7 [YDL166C] or ADK1 [YDR226W]

26. allantoate amidinohydrolase
   allantoate + H2O ⇌ urea + ureidoglycolic acid  (cytoplasm)
   Genes: DAL2 [YIR029W]
   Note: KEGG ID curated (PR #220)

27. Ap4A hydrolase
   H2O + P(1),P(4)-bis(5'-adenosyl) tetraphosphate ⇌ 2 ADP + 2 H+  (cytoplasm)
   Genes: HNT2 [YDR305C]

28. ATP adenylyltransferase
   ADP + GTP + H+ → P1-(5'-adenosyl),P4-(5'-guanosyl) tetraphosphate + phosphate  (cytoplasm)
   Genes: APA1 [YCL050C]

29. ATP adenylyltransferase
   GDP + GTP + H+ → P(1),P(4)-bis(5'-guanosyl) tetraphosphate + phosphate  (cytoplasm)
   Genes: APA1 [YCL050C]

30. guanine deaminase
   guanine + H+ + H2O → 9H-xanthine + ammonium  (cytoplasm)
   Genes: GUD1 [YDL238C]

31. nucleoside diphosphate kinase
   ATP + GDP → ADP + GTP  (cytoplasm)
   Genes: YNK1 [YKL067W]

32. phosphoribosylpyrophosphate amidotransferase
   H2O + L-glutamine + PRPP → 5-phosphoribosylamine + diphosphate + L-glutamate  (cytoplasm)
   Genes: ADE4 [YMR300C]

33. phosphoribosylglycinamidine synthetase
   5-phosphoribosylamine + ATP + L-glycine → 5-phospho-ribosyl-glycineamide + ADP + H+ + phosphate  (cytoplasm)
   Genes: ADE57 [YGL234W]

34. glycinamide ribotide transformylase
   10-formyl-THF + 5-phospho-ribosyl-glycineamide → 5'-phosphoribosyl-N-formylglycineamide + H+ + THF  (cytoplasm)
   Genes: ADE8 [YDR408C]

35. 5'-phosphoribosylformyl glycinamidine synthetase
   5'-phosphoribosyl-N-formylglycineamide + ATP + H2O + L-glutamine → 5'-phosphoribosyl-N-formylglycineamidine + ADP + H+ + L-glutamate + phosphate  (cytoplasm)
   Genes: ADE6 [YGR061C]

36. phopshoribosylaminoimidazole synthetase
   5'-phosphoribosyl-N-formylglycineamidine + ATP → 5'-phosphoribosyl-5-aminoimidazole + ADP + H+ + phosphate  (cytoplasm)
   Genes: ADE57 [YGL234W]
   Note: MetaNetX ID curated (PR #220) | alternative MetaNetX ID MNXR108734 (PR #220) | model.S(601,678) curated (PR #222)

37. phosphoribosylaminoimidazole-carboxylase
   5'-phosphoribosyl-5-aminoimidazole + CO2 → H+ + phosphoribosyl-carboxy-aminoimidazole  (cytoplasm)
   Genes: ADE2 [YOR128C]
   Note: alternative MetaNetX ID MNXR136160 (PR #220) | KEGG ID curated (PR #220) | alternative KEGG ID "R07404, R7405" (PR #220) | model.S(288,700) curated (PR #222) | model.S(324,700) curated (PR #222) | model.S(610,700) curated (PR #222) | model.S(1035,700) curated (PR #222)

38. phosphoribosyl amino imidazolesuccinocarbozamide synthetase
   ATP + L-aspartate + phosphoribosyl-carboxy-aminoimidazole → 5'-phosphoribosyl-4-(N-succinocarboxamide)-5-aminoimidazole + ADP + 2 H+ + phosphate  (cytoplasm)
   Genes: ADE1 [YAR015W]
   Note: model.S(601,697) curated (PR #222)

39. adenylosuccinate lyase (AICAR)
   5'-phosphoribosyl-4-(N-succinocarboxamide)-5-aminoimidazole → AICAR + fumarate  (cytoplasm)
   Genes: ADE13 [YLR359W]

40. phosphoribosylaminoimidazolecarboxamide formyltransferase
   10-formyl-THF + AICAR ⇌ phosphoribosyl-formamido-carboxamide + THF  (cytoplasm)
   Genes: ADE16 [YLR028C] or ADE17 [YMR120C]

41. ribonucleoside-triphosphate reductase (ATP)
   ATP + H+ + TRX1 → dATP + H2O + TRX1 disulphide  (cytoplasm)
   Genes: TRX2 [YGR209C]
   Note: alternative MetaNetX ID MNXR137376 (PR #220) | model.S(601,741) curated (PR #222)

42. ribonucleoside-triphosphate reductase (GTP)
   GTP + H+ + TRX1 → dGTP + H2O + TRX1 disulphide  (cytoplasm)
   Genes: TRX2 [YGR209C]
   Note: alternative MetaNetX ID MNXR137377 (PR #220) | model.S(601,743) curated (PR #222)

43. nucleoside-triphosphatase (dGTP)
   dGTP + H2O → dGDP + H+ + phosphate  (cytoplasm)

44. deoxyguanylate kinase (dGMP:ATP)
   ATP + dGMP ⇌ ADP + dGDP  (cytoplasm)
   Genes: GUK1 [YDR454C]

45. nucleoside diphosphate kinase
   ATP + dGDP → ADP + dGTP  (cytoplasm)
   Genes: YNK1 [YKL067W]

46. nucleoside-diphosphatase (dGDP)
   dGDP + H2O → dGMP + H+ + phosphate  (cytoplasm)

47. ribonucleotide reductase
   ADP + H+ + TRX1 → dADP + H2O + TRX1 disulphide  (cytoplasm)
   Genes: RNR1 [YER070W] or RNR4 [YGR180C] or RNR3 [YIL066C] or RNR2 [YJL026W]
   Note: alternative MetaNetX ID MNXR137337 (PR #220) | model.S(601,745) curated (PR #222)

48. ribonucleotide reductase
   ADP + H+ + TRX1 → dADP + H2O + TRX1 disulphide  (cytoplasm)
   Genes: RNR1 [YER070W] or RNR4 [YGR180C] or RNR3 [YIL066C] or RNR2 [YJL026W]
   Note: alternative MetaNetX ID MNXR137337 (PR #220) | model.S(607,746) curated (PR #222)

49. ribonucleotide reductase
   GDP + H+ + TRX1 → dGDP + H2O + TRX1 disulphide  (cytoplasm)
   Genes: RNR1 [YER070W] or RNR4 [YGR180C] or RNR3 [YIL066C] or RNR2 [YJL026W]
   Note: alternative MetaNetX ID MNXR137338 (PR #220) | model.S(601,749) curated (PR #222)

50. ribonucleotide reductase
   GDP + H+ + TRX1 → dGDP + H2O + TRX1 disulphide  (cytoplasm)
   Genes: RNR1 [YER070W] or RNR4 [YGR180C] or RNR3 [YIL066C] or RNR2 [YJL026W]
   Note: alternative MetaNetX ID MNXR137338 (PR #220) | model.S(607,750) curated (PR #222)

51. 5'-nucleotidase (AMP)
   AMP + H2O → adenosine + phosphate  (cytoplasm)

52. adenosine kinase
   adenosine + ATP → ADP + AMP + H+  (cytoplasm)
   Genes: ADO1 [YJR105W]

53. adenosine phosphorylase
   adenosine + phosphate ⇌ adenine + alpha-D-ribose 1-phosphate(2-)  (cytoplasm)
   Genes: PNP1 [YLR209C]
   Note: New rxns from databases curation (PR #304)

54. adenine phosphoribosyltransferase
   adenine + PRPP → AMP + diphosphate  (cytoplasm)
   Genes: APT2 [YDR441C] or APT1 [YML022W]

55. ATP deamination
   ATP + H+ + H2O → ammonium + ITP  (cytoplasm)

56. ADP deamination
   ADP + H+ + H2O → ammonium + IDP  (cytoplasm)

57. nucleoside diphosphate kinase
   ATP + IDP → ADP + ITP  (cytoplasm)
   Genes: YNK1 [YKL067W]

58. ADP-ribose pyrophosphatase (EC 3.6.1.13) (ADP-ribose diphosphatase) (ADP-ribose phosphohydrolase) (Adenosine diphosphoribose pyrophosphatase) (ADPR-PPase)
   H2O + ADP-ribose ⇌ AMP + 2 H+ + D-ribofuranose 5-phosphate  (cytoplasm)
   Genes: YSA1 [YBR111C]
   Note: added after new annotation (PR #142)

59. Polyphosphate phosphohydrolase
   H2O + polyphosphate ⇌ H+ + 2 phosphate  (cytoplasm)
   Genes: PPX1 [YHR201C] or PPN1 [YDR452W]
   Note: added after new annotation (PR #142)

60. Guanosine 3'-phosphate phosphohydrolase
   H2O + 3'-GMP → guanosine + phosphate  (cytoplasm)

61. adenosine 3'-phosphate phosphohydrolase
   H2O + 3'-AMP → adenosine + phosphate  (cytoplasm)

62. Triphosphate phosphohydrolase
   H2O + triphosphate → diphosphate + phosphate  (cytoplasm)
   Genes: PPX1 [YHR201C] or PPN1 [YDR452W]

63. cyclic phosphodiesterase
   H2O + 2',3'-cyclic GMP → H+ + guanosine 2'-monophosphate  (cytoplasm)
   Genes: CPD1 [YGR247W]

64. alkaline phosphatase
   H2O + guanosine 2'-monophosphate → guanosine + phosphate  (cytoplasm)

65. alkaline phosphatase
   adenosine 2'-phosphate + H2O → adenosine + phosphate  (cytoplasm)

66. bis(5'-adenosyl)-triphosphatase
   H2O + P(1),P(3)-bis(5'-adenosyl) triphosphate → ADP + AMP + 2 H+  (cytoplasm)
   Genes: HNT2 [YDR305C]
   Note: New rxns from databases curation (PR #304)

Genes: PDE1, PDE2, ISN1, ADE6, APT2, APT1, ADO1, AMD1, FAP7, ADK1, ADE13, ADE12, DAL2, HNT2, APA1, GUK1, ADE8, GUA1, GUD1, IMD2, IMD3, IMD4, ADE16, ADE17, YNK1, ADE57, ADE1, ADE2, ADE4, TRX2, RNR1, RNR4, RNR3, RNR2, PHM8, YSA1, PPX1, PPN1, CPD1, PNP1